One subsystem of Astrocyte with PAP GSMM (SchroederLabWSU/ecMMU1868-TPS), a genome-scale metabolic model of Mus musculus: 1421 reactions and 65 genes (part 9 of 12).

- AM4N9 (cyclosporine) [cytoplasm] → AM4N9 (cyclosporine) [extracellular]. Efflux of AM4N9-cyclosporine into hepatic vein, no gene assigned.
- AM4N9 (cyclosporine) [extracellular] → AM4N9 (cyclosporine) [cytoplasm]. Efflux of AM4N9-cyclosporine into hepatic vein (reversible), no gene assigned.
- AM4N9 (cyclosporine) [cytoplasm] + Adenosine Triphosphate [cytoplasm] + Water [cytoplasm] → Adenosine Diphosphate [cytoplasm] + AM4N9 (cyclosporine) [extracellular] + Proton [cytoplasm] + Orthophosphate [cytoplasm]. Efflux of AM4N9-cyclosporine into bile, no gene assigned.
- S-Adenosyl-L-Homocysteine + cyclosporine + Proton + 0.915963 prot_standard → AM4N (cyclosporine) + S-Adenosyl-L-Methionine in the cytoplasm. Demethylation of cyclosporine to AM4N in hepatocytes, no gene assigned.
- AM4N (cyclosporine) [cytoplasm] → AM4N (cyclosporine) [endoplasmic_reticulum]. AM4NCSitr, no gene assigned.
- AM4N (cyclosporine) [endoplasmic_reticulum] + Proton [endoplasmic_reticulum] + Nicotinamide Adenine Dinucleotide Phosphate - Reduced [endoplasmic_reticulum] + Oxygen [endoplasmic_reticulum] + 0.915963 prot_standard [cytoplasm] → AM4N9 (cyclosporine) [endoplasmic_reticulum] + Water [endoplasmic_reticulum] + Nicotinamide Adenine Dinucleotide Phosphate [endoplasmic_reticulum]. Oxidation of AM4N to AM4N9 in hepatocytes, no gene assigned.
- AM4N (cyclosporine) [endoplasmic_reticulum] → AM4N (cyclosporine) [cytoplasm]. AM4NCSitr (reversible), no gene assigned.
- AM4N (cyclosporine) [cytoplasm] + Adenosine Triphosphate [cytoplasm] + Water [cytoplasm] → Adenosine Diphosphate [cytoplasm] + AM4N (cyclosporine) [extracellular] + Proton [cytoplasm] + Orthophosphate [cytoplasm]. Efflux of AM4N-cyclosporine into bile, no gene assigned.
- AM4N (cyclosporine) [extracellular] → AM4N (cyclosporine) [cytoplasm]. Efflux of AM4N (cyclosporine) into portal blood (reversible), no gene assigned.
- AM4N (cyclosporine) [cytoplasm] → AM4N (cyclosporine) [extracellular]. Efflux of AM4N (cyclosporine) into portal blood, no gene assigned.
- S-Adenosyl-L-Homocysteine + cerivastatin-M22 + Water + Proton + 0.915963 prot_standard → S-Adenosyl-L-Methionine + cerivastatin-M1 in the cytoplasm. De-lactonization of cerivastatin-M22 to cerivastatin-M1 in hepatocytes, no gene assigned.
- cerivastatin-M1 [cytoplasm] → cerivastatin-M1 [extracellular]. Exit of cerivastatin-M1 into hepatic vein, no gene assigned.
- cerivastatin-M1 [extracellular] → cerivastatin-M1 [cytoplasm]. Exit of cerivastatin-M1 into hepatic vein (reversible), no gene assigned.
- Adenosine Triphosphate [cytoplasm] + cerivastatin-M1 [cytoplasm] + Water [cytoplasm] + 0.522656 prot_A0A0N4SWA2 [cytoplasm] → Adenosine Diphosphate [cytoplasm] + cerivastatin-M1 [extracellular] + Proton [cytoplasm] + Orthophosphate [cytoplasm]. Efflux of cerivastatin-M1 into bile, encoded by Abcg2.
- S-Adenosyl-L-Homocysteine + cerivastatin-M31 + Water + Proton + 0.915963 prot_standard → S-Adenosyl-L-Methionine + cerivastatin-M23 in the cytoplasm. De-lactonization of cerivastatin-M31 to cerivastatin-M23 in hepatocytes, no gene assigned.
- Adenosine Triphosphate [cytoplasm] + cerivastatin-M23 [cytoplasm] + Water [cytoplasm] + 0.522656 prot_A0A0N4SWA2 [cytoplasm] → Adenosine Diphosphate [cytoplasm] + cerivastatin-M23 [extracellular] + Proton [cytoplasm] + Orthophosphate [cytoplasm]. Efflux of cerivastatin-M23 into bile, encoded by Abcg2.
- cerivastatin-M23 [extracellular] → cerivastatin-M23 [cytoplasm]. Exit of cerivastatin-M23 into hepatic vein (reversible), no gene assigned.
- cerivastatin-M23 [cytoplasm] → cerivastatin-M23 [extracellular]. Exit of cerivastatin-M23 into hepatic vein, no gene assigned.
- des-isoproylpropionic-acid-fluvastatin [cytoplasm] → des-isoproylpropionic-acid-fluvastatin [extracellular]. Exit of des-isoproylpropionic-acid-fluvastatin into hepatic vein, no gene assigned.
- des-isoproylpropionic-acid-fluvastatin [extracellular] → des-isoproylpropionic-acid-fluvastatin [cytoplasm]. Exit of des-isoproylpropionic-acid-fluvastatin into hepatic vein (reversible), no gene assigned.
- Adenosine 3,5-Bismonophosphate [cytoplasm] → Adenosine 3,5-Bismonophosphate [endoplasmic_reticulum]. PAPitr (reversible), no gene assigned.
- Adenosine 3,5-Bismonophosphate [endoplasmic_reticulum] → Adenosine 3,5-Bismonophosphate [cytoplasm]. PAPitr, no gene assigned.
- Adenosine Triphosphate [cytoplasm] + Water [cytoplasm] + sulphate-conjugate-3-methoxy-acetaminophen [cytoplasm] → Adenosine Diphosphate [cytoplasm] + Proton [cytoplasm] + Orthophosphate [cytoplasm] + sulphate-conjugate-3-methoxy-acetaminophen [extracellular]. Efflux of sulphate-conjugate-3-methoxy-acetaminophen into hepatic vein, no gene assigned.
- acetaminophen/paracetamol [endoplasmic_reticulum] + Proton [endoplasmic_reticulum] + Nicotinamide Adenine Dinucleotide Phosphate - Reduced [endoplasmic_reticulum] + Oxygen [endoplasmic_reticulum] + 0.128863 prot_P15392 [cytoplasm] → 3-hydroxy-acetaminophen [endoplasmic_reticulum] + Water [endoplasmic_reticulum] + Nicotinamide Adenine Dinucleotide Phosphate [endoplasmic_reticulum]. Oxidation of acetaminophen to 3-OH-acetaminophen in hepatocytes, encoded by Cyp2a4.
- 3-hydroxy-acetaminophen [endoplasmic_reticulum] → 3-hydroxy-acetaminophen [cytoplasm]. 3OHACMPitr (reversible), no gene assigned.
- 3-hydroxy-acetaminophen [cytoplasm] → 3-hydroxy-acetaminophen [endoplasmic_reticulum]. 3OHACMPitr, no gene assigned.
- 3-hydroxy-acetaminophen [cytoplasm] + Adenosine Triphosphate [cytoplasm] + Water [cytoplasm] → 3-hydroxy-acetaminophen [extracellular] + Adenosine Diphosphate [cytoplasm] + Proton [cytoplasm] + Orthophosphate [cytoplasm]. Efflux of 3-OH-acetaminophen into hepatic vein, no gene assigned.
- acetaminophen/paracetamol [endoplasmic_reticulum] + Proton [endoplasmic_reticulum] + Nicotinamide Adenine Dinucleotide Phosphate - Reduced [endoplasmic_reticulum] + Oxygen [endoplasmic_reticulum] + 0.0342229 prot_F7B9W9 [cytoplasm] → 3-hydroxy-acetaminophen [endoplasmic_reticulum] + Water [endoplasmic_reticulum] + Nicotinamide Adenine Dinucleotide Phosphate [endoplasmic_reticulum]. Oxidation of acetaminophen to 3-OH-acetaminophen in hepatocytes, encoded by Cyp2a5.
- acetaminophen/paracetamol [endoplasmic_reticulum] + Proton [endoplasmic_reticulum] + Nicotinamide Adenine Dinucleotide Phosphate - Reduced [endoplasmic_reticulum] + Oxygen [endoplasmic_reticulum] + 0.113145 prot_A0A1B0GSV7 [cytoplasm] → 3-hydroxy-acetaminophen [endoplasmic_reticulum] + Water [endoplasmic_reticulum] + Nicotinamide Adenine Dinucleotide Phosphate [endoplasmic_reticulum]. Oxidation of acetaminophen to 3-OH-acetaminophen in hepatocytes, encoded by Cyp2e1.
- 4-beta-OH-gliclazide [cytoplasm] + Adenosine Triphosphate [cytoplasm] + Water [cytoplasm] → 4-beta-OH-gliclazide [extracellular] + Adenosine Diphosphate [cytoplasm] + Proton [cytoplasm] + Orthophosphate [cytoplasm]. Excretion of 4-beta-OH-gliclazide into bile, no gene assigned.
- 4-beta-OH-gliclazide [extracellular] → 4-beta-OH-gliclazide [cytoplasm]. Excretion of 4-beta-OH-gliclazide into hepatic vein (reversible), no gene assigned.
- 4-beta-OH-gliclazide [cytoplasm] → 4-beta-OH-gliclazide [endoplasmic_reticulum]. 4BHGLZitr (reversible), no gene assigned.
- 4-beta-OH-gliclazide [endoplasmic_reticulum] → 4-beta-OH-gliclazide [cytoplasm]. 4BHGLZitr, no gene assigned.
- 4-beta-OH-gliclazide [cytoplasm] → 4-beta-OH-gliclazide [extracellular]. Excretion of 4-beta-OH-gliclazide into hepatic vein, no gene assigned.
- Gliclazide [endoplasmic_reticulum] + Proton [endoplasmic_reticulum] + Nicotinamide Adenine Dinucleotide Phosphate - Reduced [endoplasmic_reticulum] + Oxygen [endoplasmic_reticulum] + 0.915963 prot_standard [cytoplasm] → 4-beta-OH-gliclazide [endoplasmic_reticulum] + Water [endoplasmic_reticulum] + Nicotinamide Adenine Dinucleotide Phosphate [endoplasmic_reticulum]. Oxidation of gliclazide to 4-beta-OH-gliclazide in hepatocytes, no gene assigned.
- 4-OH-midazolam-glucuronide [endoplasmic_reticulum] → 4-OH-midazolam-glucuronide [cytoplasm]. 4HMDGLUCitr, no gene assigned.
- 4-OH-midazolam-glucuronide [cytoplasm] → 4-OH-midazolam-glucuronide [endoplasmic_reticulum]. 4HMDGLUCitr (reversible), no gene assigned.
- 4-OH-midazolam-glucuronide [cytoplasm] → 4-OH-midazolam-glucuronide [extracellular]. Efflux of 4-OH-midazolam-glucuronide into hepatic vein, no gene assigned.
- 4-OH-midazolam-glucuronide [extracellular] → 4-OH-midazolam-glucuronide [cytoplasm]. Efflux of 4-OH-midazolam-glucuronide into hepatic vein (reversible), no gene assigned.
- 4-OH-midazolam [endoplasmic_reticulum] + 0.0116537 prot_B2RT14 [cytoplasm] + Uridine-5'-Diphosphate-Glucuronate [endoplasmic_reticulum] → 4-OH-midazolam-glucuronide [endoplasmic_reticulum] + Proton [endoplasmic_reticulum] + Uridine Diphosphate [endoplasmic_reticulum]. Glucuronidation of 4-OH-midazolam in enterocytes, encoded by Ugt1a5.
- 4-OH-midazolam [endoplasmic_reticulum] + 0.0118198 prot_Q91WH2 [cytoplasm] + Uridine-5'-Diphosphate-Glucuronate [endoplasmic_reticulum] → 4-OH-midazolam-glucuronide [endoplasmic_reticulum] + Proton [endoplasmic_reticulum] + Uridine Diphosphate [endoplasmic_reticulum]. Glucuronidation of 4-OH-midazolam in enterocytes, encoded by Ugt2b38.
- 4-OH-midazolam [endoplasmic_reticulum] + 0.00972736 prot_E9PZ30 [cytoplasm] + Uridine-5'-Diphosphate-Glucuronate [endoplasmic_reticulum] → 4-OH-midazolam-glucuronide [endoplasmic_reticulum] + Proton [endoplasmic_reticulum] + Uridine Diphosphate [endoplasmic_reticulum]. Glucuronidation of 4-OH-midazolam in enterocytes, encoded by Ugt2b34.
- 4-OH-midazolam [endoplasmic_reticulum] + 0.0117978 prot_Q8VCN3 [cytoplasm] + Uridine-5'-Diphosphate-Glucuronate [endoplasmic_reticulum] → 4-OH-midazolam-glucuronide [endoplasmic_reticulum] + Proton [endoplasmic_reticulum] + Uridine Diphosphate [endoplasmic_reticulum]. Glucuronidation of 4-OH-midazolam in enterocytes, encoded by Ugt2b37.
- 4-OH-midazolam [endoplasmic_reticulum] + 0.0118091 prot_Q8K169 [cytoplasm] + Uridine-5'-Diphosphate-Glucuronate [endoplasmic_reticulum] → 4-OH-midazolam-glucuronide [endoplasmic_reticulum] + Proton [endoplasmic_reticulum] + Uridine Diphosphate [endoplasmic_reticulum]. Glucuronidation of 4-OH-midazolam in enterocytes, encoded by Ugt2b5.
- 4-OH-midazolam [endoplasmic_reticulum] + 0.0113713 prot_B7ZP03 [cytoplasm] + Uridine-5'-Diphosphate-Glucuronate [endoplasmic_reticulum] → 4-OH-midazolam-glucuronide [endoplasmic_reticulum] + Proton [endoplasmic_reticulum] + Uridine Diphosphate [endoplasmic_reticulum]. Glucuronidation of 4-OH-midazolam in enterocytes, encoded by Ugt2b36.
- 4-OH-midazolam [endoplasmic_reticulum] + 0.0117464 prot_Q3UEI8 [cytoplasm] + Uridine-5'-Diphosphate-Glucuronate [endoplasmic_reticulum] → 4-OH-midazolam-glucuronide [endoplasmic_reticulum] + Proton [endoplasmic_reticulum] + Uridine Diphosphate [endoplasmic_reticulum]. Glucuronidation of 4-OH-midazolam in enterocytes, encoded by Ugt2b35.
- 4-OH-midazolam [endoplasmic_reticulum] + 0.01167 prot_Q8R084 [cytoplasm] + Uridine-5'-Diphosphate-Glucuronate [endoplasmic_reticulum] → 4-OH-midazolam-glucuronide [endoplasmic_reticulum] + Proton [endoplasmic_reticulum] + Uridine Diphosphate [endoplasmic_reticulum]. Glucuronidation of 4-OH-midazolam in enterocytes, encoded by Ugt2b1.
- Proton [endoplasmic_reticulum] + Midazolam [endoplasmic_reticulum] + Nicotinamide Adenine Dinucleotide Phosphate - Reduced [endoplasmic_reticulum] + Oxygen [endoplasmic_reticulum] + 0.13059 prot_D3Z707 [cytoplasm] → 4-OH-midazolam [endoplasmic_reticulum] + Water [endoplasmic_reticulum] + Nicotinamide Adenine Dinucleotide Phosphate [endoplasmic_reticulum]. Oxidation of midazolam to 4-OH-midazolam in hepatocytes, encoded by Cyp3a25.
- 4-OH-midazolam [endoplasmic_reticulum] → 4-OH-midazolam [cytoplasm]. 4OHMDZitr, no gene assigned.
- 4-OH-midazolam [cytoplasm] → 4-OH-midazolam [endoplasmic_reticulum]. 4OHMDZitr (reversible), no gene assigned.
- 4-OH-midazolam [cytoplasm] → 4-OH-midazolam [extracellular]. Efflux of 4-OH-midazolam into hepatic vein, no gene assigned.
- 4-OH-midazolam [extracellular] → 4-OH-midazolam [cytoplasm]. Efflux of 4-OH-midazolam into hepatic vein (reversible), no gene assigned.
- Proton [endoplasmic_reticulum] + Midazolam [endoplasmic_reticulum] + Nicotinamide Adenine Dinucleotide Phosphate - Reduced [endoplasmic_reticulum] + Oxygen [endoplasmic_reticulum] + 0.526455 prot_Q3UW87 [cytoplasm] → 4-OH-midazolam [endoplasmic_reticulum] + Water [endoplasmic_reticulum] + Nicotinamide Adenine Dinucleotide Phosphate [endoplasmic_reticulum]. Oxidation of midazolam to 4-OH-midazolam in hepatocytes, encoded by Cyp3a13.
- Proton [endoplasmic_reticulum] + Midazolam [endoplasmic_reticulum] + Nicotinamide Adenine Dinucleotide Phosphate - Reduced [endoplasmic_reticulum] + Oxygen [endoplasmic_reticulum] + 0.357375 prot_Q2KHL4 [cytoplasm] → 4-OH-midazolam [endoplasmic_reticulum] + Water [endoplasmic_reticulum] + Nicotinamide Adenine Dinucleotide Phosphate [endoplasmic_reticulum]. Oxidation of midazolam to 4-OH-midazolam in hepatocytes, encoded by Cyp3a16.
- Proton [endoplasmic_reticulum] + Midazolam [endoplasmic_reticulum] + Nicotinamide Adenine Dinucleotide Phosphate - Reduced [endoplasmic_reticulum] + Oxygen [endoplasmic_reticulum] + 3.34191 prot_Q9EQW4 [cytoplasm] → 4-OH-midazolam [endoplasmic_reticulum] + Water [endoplasmic_reticulum] + Nicotinamide Adenine Dinucleotide Phosphate [endoplasmic_reticulum]. Oxidation of midazolam to 4-OH-midazolam in hepatocytes, encoded by Cyp3a44.
- Proton [endoplasmic_reticulum] + Midazolam [endoplasmic_reticulum] + Nicotinamide Adenine Dinucleotide Phosphate - Reduced [endoplasmic_reticulum] + Oxygen [endoplasmic_reticulum] + 0.304686 prot_Q3UEN8 [cytoplasm] → 4-OH-midazolam [endoplasmic_reticulum] + Water [endoplasmic_reticulum] + Nicotinamide Adenine Dinucleotide Phosphate [endoplasmic_reticulum]. Oxidation of midazolam to 4-OH-midazolam in hepatocytes, encoded by Cyp3a11.
- Proton [endoplasmic_reticulum] + Midazolam [endoplasmic_reticulum] + Nicotinamide Adenine Dinucleotide Phosphate - Reduced [endoplasmic_reticulum] + Oxygen [endoplasmic_reticulum] + 0.228801 prot_A0A0G2JE14 [cytoplasm] → 4-OH-midazolam [endoplasmic_reticulum] + Water [endoplasmic_reticulum] + Nicotinamide Adenine Dinucleotide Phosphate [endoplasmic_reticulum]. Oxidation of midazolam to 4-OH-midazolam in hepatocytes, encoded by Cyp3a59.
- Proton [endoplasmic_reticulum] + Midazolam [endoplasmic_reticulum] + Nicotinamide Adenine Dinucleotide Phosphate - Reduced [endoplasmic_reticulum] + Oxygen [endoplasmic_reticulum] + 1.23229 prot_D3YYZ0 [cytoplasm] → 4-OH-midazolam [endoplasmic_reticulum] + Water [endoplasmic_reticulum] + Nicotinamide Adenine Dinucleotide Phosphate [endoplasmic_reticulum]. Oxidation of midazolam to 4-OH-midazolam in hepatocytes, encoded by Cyp3a57.
- Proton [endoplasmic_reticulum] + Midazolam [endoplasmic_reticulum] + Nicotinamide Adenine Dinucleotide Phosphate - Reduced [endoplasmic_reticulum] + Oxygen [endoplasmic_reticulum] + 0.224103 prot_Q9JMA7 [cytoplasm] → 4-OH-midazolam [endoplasmic_reticulum] + Water [endoplasmic_reticulum] + Nicotinamide Adenine Dinucleotide Phosphate [endoplasmic_reticulum]. Oxidation of midazolam to 4-OH-midazolam in hepatocytes, encoded by Cyp3a41b.
- Proton [endoplasmic_reticulum] + Midazolam [endoplasmic_reticulum] + Nicotinamide Adenine Dinucleotide Phosphate - Reduced [endoplasmic_reticulum] + Oxygen [endoplasmic_reticulum] + 0.131597 prot_Q9JMA7 [cytoplasm] → 4-OH-midazolam [endoplasmic_reticulum] + Water [endoplasmic_reticulum] + Nicotinamide Adenine Dinucleotide Phosphate [endoplasmic_reticulum]. Oxidation of midazolam to 4-OH-midazolam in hepatocytes, encoded by Cyp3a41a.
- 6-alpha-OH-gliclazide [cytoplasm] + Adenosine Triphosphate [cytoplasm] + Water [cytoplasm] → 6-alpha-OH-gliclazide [extracellular] + Adenosine Diphosphate [cytoplasm] + Proton [cytoplasm] + Orthophosphate [cytoplasm]. Excretion of 6-alpha-OH-gliclazide into bile, no gene assigned.
- 6-alpha-OH-gliclazide [extracellular] → 6-alpha-OH-gliclazide [cytoplasm]. Excretion of 6-alpha-OH-gliclazide into hepatic vein (reversible), no gene assigned.
- 6-alpha-OH-gliclazide [cytoplasm] → 6-alpha-OH-gliclazide [endoplasmic_reticulum]. 6AHGLZitr (reversible), no gene assigned.
- 6-alpha-OH-gliclazide [endoplasmic_reticulum] → 6-alpha-OH-gliclazide [cytoplasm]. 6AHGLZitr, no gene assigned.
- 6-alpha-OH-gliclazide [cytoplasm] → 6-alpha-OH-gliclazide [extracellular]. Excretion of 6-alpha-OH-gliclazide into hepatic vein, no gene assigned.
- Gliclazide [endoplasmic_reticulum] + Proton [endoplasmic_reticulum] + Nicotinamide Adenine Dinucleotide Phosphate - Reduced [endoplasmic_reticulum] + Oxygen [endoplasmic_reticulum] + 0.915963 prot_standard [cytoplasm] → 6-alpha-OH-gliclazide [endoplasmic_reticulum] + Water [endoplasmic_reticulum] + Nicotinamide Adenine Dinucleotide Phosphate [endoplasmic_reticulum]. Oxidation of gliclazide to 6-alpha-OH-gliclazide in hepatocytes, no gene assigned.
- 6-beta-OH-gliclazide [cytoplasm] + Adenosine Triphosphate [cytoplasm] + Water [cytoplasm] → 6-beta-OH-gliclazide [extracellular] + Adenosine Diphosphate [cytoplasm] + Proton [cytoplasm] + Orthophosphate [cytoplasm]. Excretion of 6-beta-OH-gliclazide into bile, no gene assigned.
- 6-beta-OH-gliclazide [extracellular] → 6-beta-OH-gliclazide [cytoplasm]. Excretion of 6-beta-OH-gliclazide into hepatic vein (reversible), no gene assigned.
- 6-beta-OH-gliclazide [cytoplasm] → 6-beta-OH-gliclazide [endoplasmic_reticulum]. 6BHGLZitr (reversible), no gene assigned.
- 6-beta-OH-gliclazide [endoplasmic_reticulum] + 0.915963 prot_standard [cytoplasm] + Uridine-5'-Diphosphate-Glucuronate [endoplasmic_reticulum] → 6-beta-OH-gliclazide-glucuronide [endoplasmic_reticulum] + Proton [endoplasmic_reticulum] + Uridine Diphosphate [endoplasmic_reticulum]. Glucuronidation of 6-beta-OH-gliclazide-glucuronide in hepatocytes, no gene assigned.
- 6-beta-OH-gliclazide-glucuronide [endoplasmic_reticulum] → 6-beta-OH-gliclazide-glucuronide [cytoplasm]. 6BHGLZGLCitr, no gene assigned.
- 6-beta-OH-gliclazide-glucuronide [cytoplasm] + Adenosine Triphosphate [cytoplasm] + Water [cytoplasm] → 6-beta-OH-gliclazide-glucuronide [extracellular] + Adenosine Diphosphate [cytoplasm] + Proton [cytoplasm] + Orthophosphate [cytoplasm]. Excretion of 6-beta-OH-gliclazide-glucuronide into bile, no gene assigned.
- 6-beta-OH-gliclazide-glucuronide [extracellular] → 6-beta-OH-gliclazide-glucuronide [cytoplasm]. Excretion of 6-beta-OH-gliclazide-glucuronide into hepatic vein (reversible), no gene assigned.
- 6-beta-OH-gliclazide-glucuronide [cytoplasm] → 6-beta-OH-gliclazide-glucuronide [endoplasmic_reticulum]. 6BHGLZGLCitr (reversible), no gene assigned.
- 6-beta-OH-gliclazide-glucuronide [cytoplasm] → 6-beta-OH-gliclazide-glucuronide [extracellular]. Excretion of 6-beta-OH-gliclazide-glucuronide into hepatic vein, no gene assigned.
- 6-beta-OH-gliclazide [endoplasmic_reticulum] → 6-beta-OH-gliclazide [cytoplasm]. 6BHGLZitr, no gene assigned.
- 6-beta-OH-gliclazide [cytoplasm] → 6-beta-OH-gliclazide [extracellular]. Excretion of 6-beta-OH-gliclazide into hepatic vein, no gene assigned.
- Gliclazide [endoplasmic_reticulum] + Proton [endoplasmic_reticulum] + Nicotinamide Adenine Dinucleotide Phosphate - Reduced [endoplasmic_reticulum] + Oxygen [endoplasmic_reticulum] + 288.067 prot_D6RJ25 [cytoplasm] → 6-beta-OH-gliclazide [endoplasmic_reticulum] + Water [endoplasmic_reticulum] + Nicotinamide Adenine Dinucleotide Phosphate [endoplasmic_reticulum]. Oxidation of gliclazide to 6-beta-OH-gliclazide in hepatocytes, encoded by Cyp2c66.
- Gliclazide [endoplasmic_reticulum] + Proton [endoplasmic_reticulum] + Nicotinamide Adenine Dinucleotide Phosphate - Reduced [endoplasmic_reticulum] + Oxygen [endoplasmic_reticulum] + 0.127567 prot_Q148B1 [cytoplasm] → 6-beta-OH-gliclazide [endoplasmic_reticulum] + Water [endoplasmic_reticulum] + Nicotinamide Adenine Dinucleotide Phosphate [endoplasmic_reticulum]. Oxidation of gliclazide to 6-beta-OH-gliclazide in hepatocytes, encoded by Cyp2c65.
- Gliclazide [endoplasmic_reticulum] + Proton [endoplasmic_reticulum] + Nicotinamide Adenine Dinucleotide Phosphate - Reduced [endoplasmic_reticulum] + Oxygen [endoplasmic_reticulum] + 0.127608 prot_P56655 [cytoplasm] → 6-beta-OH-gliclazide [endoplasmic_reticulum] + Water [endoplasmic_reticulum] + Nicotinamide Adenine Dinucleotide Phosphate [endoplasmic_reticulum]. Oxidation of gliclazide to 6-beta-OH-gliclazide in hepatocytes, encoded by Cyp2c38.
- Gliclazide [endoplasmic_reticulum] + Proton [endoplasmic_reticulum] + Nicotinamide Adenine Dinucleotide Phosphate - Reduced [endoplasmic_reticulum] + Oxygen [endoplasmic_reticulum] + 0.126443 prot_Q64458 [cytoplasm] → 6-beta-OH-gliclazide [endoplasmic_reticulum] + Water [endoplasmic_reticulum] + Nicotinamide Adenine Dinucleotide Phosphate [endoplasmic_reticulum]. Oxidation of gliclazide to 6-beta-OH-gliclazide in hepatocytes, encoded by Cyp2c29.
- Gliclazide [endoplasmic_reticulum] + Proton [endoplasmic_reticulum] + Nicotinamide Adenine Dinucleotide Phosphate - Reduced [endoplasmic_reticulum] + Oxygen [endoplasmic_reticulum] + 0.126695 prot_P56656 [cytoplasm] → 6-beta-OH-gliclazide [endoplasmic_reticulum] + Water [endoplasmic_reticulum] + Nicotinamide Adenine Dinucleotide Phosphate [endoplasmic_reticulum]. Oxidation of gliclazide to 6-beta-OH-gliclazide in hepatocytes, encoded by Cyp2c39.
- Gliclazide [endoplasmic_reticulum] + Proton [endoplasmic_reticulum] + Nicotinamide Adenine Dinucleotide Phosphate - Reduced [endoplasmic_reticulum] + Oxygen [endoplasmic_reticulum] + 10.2836 prot_Q91W87 [cytoplasm] → 6-beta-OH-gliclazide [endoplasmic_reticulum] + Water [endoplasmic_reticulum] + Nicotinamide Adenine Dinucleotide Phosphate [endoplasmic_reticulum]. Oxidation of gliclazide to 6-beta-OH-gliclazide in hepatocytes, encoded by Cyp2d22.
- 6'-beta-hydroxy-lovastatin-acid form [endoplasmic_reticulum] → 6'-beta-hydroxy-lovastatin-acid form [cytoplasm]. 6HLVSTACIDitr, no gene assigned.
- 6'-beta-hydroxy-lovastatin-acid form [cytoplasm] → 6'-beta-hydroxy-lovastatin-acid form [endoplasmic_reticulum]. 6HLVSTACIDitr (reversible), no gene assigned.
- 6'-beta-hydroxy-lovastatin-acid form + 0.915963 prot_standard → 3'-hydroxy-iso-delta-4',5'-hydroxy acid form of lovastatin in the cytoplasm. Acid catalyzed rearrangement of 6-beta-hydroxy-lovastatin-acid form, no gene assigned.
- Adenosine Triphosphate [cytoplasm] + Water [cytoplasm] + 3'-hydroxy-iso-delta-4',5'-hydroxy acid form of lovastatin [cytoplasm] + 0.674626 prot_A0A0G2JF49 [cytoplasm] → Adenosine Diphosphate [cytoplasm] + Proton [cytoplasm] + 3'-hydroxy-iso-delta-4',5'-hydroxy acid form of lovastatin [extracellular] + Orthophosphate [cytoplasm]. Release of 3-hydroxy-iso-delta-4,5-hydroxy acid form of lovastatin into bile, encoded by Abcb1b.
- 6'-beta-hydroxy-lovastatin lactone form + Water + 1.55739 prot_Q99JS7 → 6'-beta-hydroxy-lovastatin-acid form + Proton in the cytoplasm. Conversion of lactone form of 6-beta-hydroxy-lovastatin to acid form, encoded by Pon3.
- 6'-beta-hydroxy-lovastatin lactone form [endoplasmic_reticulum] → 6'-beta-hydroxy-lovastatin lactone form [cytoplasm]. 6HLVSTitr, no gene assigned.
- 6'-beta-hydroxy-lovastatin lactone form [cytoplasm] → 6'-beta-hydroxy-lovastatin lactone form [endoplasmic_reticulum]. 6HLVSTitr (reversible), no gene assigned.
- 6'-beta-hydroxy-lovastatin lactone form [cytoplasm] → 6'-beta-hydroxy-lovastatin lactone form [extracellular]. Uptake of 6-beta-hydroxy-lovastatin by hepatocytes (reversible), no gene assigned.
- 6'-beta-hydroxy-lovastatin lactone form [extracellular] → 6'-beta-hydroxy-lovastatin lactone form [cytoplasm]. Uptake of 6-beta-hydroxy-lovastatin by hepatocytes, no gene assigned.
- 6'-exomethylene-lovastatin lactone form + Water + 1.55739 prot_Q99JS7 → 6'-exomethylene-lovastatin-acid form + Proton in the cytoplasm. Conversion of lactone form of 6-exomethylene-lovastatin to acid form, encoded by Pon3.
- 6'-exomethylene-lovastatin-acid form [cytoplasm] → 6'-exomethylene-lovastatin-acid form [endoplasmic_reticulum]. 6MELVACIDitr (reversible), no gene assigned.
- 6'-exomethylene-lovastatin-acid form [endoplasmic_reticulum] → 6'-exomethylene-lovastatin-acid form [cytoplasm]. 6MELVACIDitr, no gene assigned.
- 6'-exomethylene-lovastatin-acid form [cytoplasm] + Adenosine Triphosphate [cytoplasm] + Water [cytoplasm] + 0.674626 prot_A0A0G2JF49 [cytoplasm] → 6'-exomethylene-lovastatin-acid form [extracellular] + Adenosine Diphosphate [cytoplasm] + Proton [cytoplasm] + Orthophosphate [cytoplasm]. Release of 6-exomethylene-lovastatin-acid form into bile, encoded by Abcb1b.
- 6'-exomethylene-lovastatin lactone form [endoplasmic_reticulum] → 6'-exomethylene-lovastatin lactone form [cytoplasm]. 6MELVSTitr, no gene assigned.
- 6'-exomethylene-lovastatin lactone form [cytoplasm] → 6'-exomethylene-lovastatin lactone form [endoplasmic_reticulum]. 6MELVSTitr (reversible), no gene assigned.
- 6'-exomethylene-lovastatin lactone form [cytoplasm] → 6'-exomethylene-lovastatin lactone form [extracellular]. Uptake of 6-exomethylene-lovastatin by hepatocytes (reversible), no gene assigned.
- 6'-exomethylene-lovastatin lactone form [extracellular] → 6'-exomethylene-lovastatin lactone form [cytoplasm]. Uptake of 6-exomethylene-lovastatin by hepatocytes, no gene assigned.
- 7-alpha-OH-gliclazide [cytoplasm] + Adenosine Triphosphate [cytoplasm] + Water [cytoplasm] → 7-alpha-OH-gliclazide [extracellular] + Adenosine Diphosphate [cytoplasm] + Proton [cytoplasm] + Orthophosphate [cytoplasm]. Excretion of 7-alpha-OH-gliclazide into bile, no gene assigned.
- 7-alpha-OH-gliclazide [extracellular] → 7-alpha-OH-gliclazide [cytoplasm]. Excretion of 7-alpha-OH-gliclazide into hepatic vein (reversible), no gene assigned.
- 7-alpha-OH-gliclazide [cytoplasm] → 7-alpha-OH-gliclazide [endoplasmic_reticulum]. 7AHGLZitr (reversible), no gene assigned.
- 7-alpha-OH-gliclazide [endoplasmic_reticulum] → 7-alpha-OH-gliclazide [cytoplasm]. 7AHGLZitr, no gene assigned.
- 7-alpha-OH-gliclazide [cytoplasm] → 7-alpha-OH-gliclazide [extracellular]. Excretion of 7-alpha-OH-gliclazide into hepatic vein, no gene assigned.
- Gliclazide [endoplasmic_reticulum] + Proton [endoplasmic_reticulum] + Nicotinamide Adenine Dinucleotide Phosphate - Reduced [endoplasmic_reticulum] + Oxygen [endoplasmic_reticulum] + 0.915963 prot_standard [cytoplasm] → 7-alpha-OH-gliclazide [endoplasmic_reticulum] + Water [endoplasmic_reticulum] + Nicotinamide Adenine Dinucleotide Phosphate [endoplasmic_reticulum]. Oxidation of gliclazide to 7-alpha-OH-gliclazide in hepatocytes, no gene assigned.
- 7-beta-OH-gliclazide [cytoplasm] + Adenosine Triphosphate [cytoplasm] + Water [cytoplasm] → 7-beta-OH-gliclazide [extracellular] + Adenosine Diphosphate [cytoplasm] + Proton [cytoplasm] + Orthophosphate [cytoplasm]. Excretion of 7-beta-OH-gliclazide into bile, no gene assigned.
- 7-beta-OH-gliclazide [extracellular] → 7-beta-OH-gliclazide [cytoplasm]. Excretion of 7-beta-OH-gliclazide into hepatic vein (reversible), no gene assigned.
- 7-beta-OH-gliclazide [cytoplasm] → 7-beta-OH-gliclazide [endoplasmic_reticulum]. 7BHGLZitr (reversible), no gene assigned.
- 7-beta-OH-gliclazide [endoplasmic_reticulum] + 0.915963 prot_standard [cytoplasm] + Uridine-5'-Diphosphate-Glucuronate [endoplasmic_reticulum] → 7-beta-OH-gliclazide-glucuronide [endoplasmic_reticulum] + Proton [endoplasmic_reticulum] + Uridine Diphosphate [endoplasmic_reticulum]. Glucuronidation of 7-beta-OH-gliclazide-glucuronide in hepatocytes, no gene assigned.
- 7-beta-OH-gliclazide-glucuronide [endoplasmic_reticulum] → 7-beta-OH-gliclazide-glucuronide [cytoplasm]. 7BHGLZGLCitr, no gene assigned.
- 7-beta-OH-gliclazide-glucuronide [cytoplasm] + Adenosine Triphosphate [cytoplasm] + Water [cytoplasm] → 7-beta-OH-gliclazide-glucuronide [extracellular] + Adenosine Diphosphate [cytoplasm] + Proton [cytoplasm] + Orthophosphate [cytoplasm]. Excretion of 7-beta-OH-gliclazide-glucuronide into bile, no gene assigned.
- 7-beta-OH-gliclazide-glucuronide [extracellular] → 7-beta-OH-gliclazide-glucuronide [cytoplasm]. Excretion of 7-beta-OH-gliclazide-glucuronide into hepatic vein (reversible), no gene assigned.
- 7-beta-OH-gliclazide-glucuronide [cytoplasm] → 7-beta-OH-gliclazide-glucuronide [endoplasmic_reticulum]. 7BHGLZGLCitr (reversible), no gene assigned.
- 7-beta-OH-gliclazide-glucuronide [cytoplasm] → 7-beta-OH-gliclazide-glucuronide [extracellular]. Excretion of 7-beta-OH-gliclazide-glucuronide into hepatic vein, no gene assigned.
- 7-beta-OH-gliclazide [endoplasmic_reticulum] → 7-beta-OH-gliclazide [cytoplasm]. 7BHGLZitr, no gene assigned.
- 7-beta-OH-gliclazide [cytoplasm] → 7-beta-OH-gliclazide [extracellular]. Excretion of 7-beta-OH-gliclazide into hepatic vein, no gene assigned.
- Gliclazide [endoplasmic_reticulum] + Proton [endoplasmic_reticulum] + Nicotinamide Adenine Dinucleotide Phosphate - Reduced [endoplasmic_reticulum] + Oxygen [endoplasmic_reticulum] + 0.126443 prot_Q64458 [cytoplasm] → 7-beta-OH-gliclazide [endoplasmic_reticulum] + Water [endoplasmic_reticulum] + Nicotinamide Adenine Dinucleotide Phosphate [endoplasmic_reticulum]. Oxidation of gliclazide to 7-beta-OH-gliclazide in hepatocytes, encoded by Cyp2c29.
- Gliclazide [endoplasmic_reticulum] + Proton [endoplasmic_reticulum] + Nicotinamide Adenine Dinucleotide Phosphate - Reduced [endoplasmic_reticulum] + Oxygen [endoplasmic_reticulum] + 0.127608 prot_P56655 [cytoplasm] → 7-beta-OH-gliclazide [endoplasmic_reticulum] + Water [endoplasmic_reticulum] + Nicotinamide Adenine Dinucleotide Phosphate [endoplasmic_reticulum]. Oxidation of gliclazide to 7-beta-OH-gliclazide in hepatocytes, encoded by Cyp2c38.
- Gliclazide [endoplasmic_reticulum] + Proton [endoplasmic_reticulum] + Nicotinamide Adenine Dinucleotide Phosphate - Reduced [endoplasmic_reticulum] + Oxygen [endoplasmic_reticulum] + 0.126695 prot_P56656 [cytoplasm] → 7-beta-OH-gliclazide [endoplasmic_reticulum] + Water [endoplasmic_reticulum] + Nicotinamide Adenine Dinucleotide Phosphate [endoplasmic_reticulum]. Oxidation of gliclazide to 7-beta-OH-gliclazide in hepatocytes, encoded by Cyp2c39.
- Gliclazide [endoplasmic_reticulum] + Proton [endoplasmic_reticulum] + Nicotinamide Adenine Dinucleotide Phosphate - Reduced [endoplasmic_reticulum] + Oxygen [endoplasmic_reticulum] + 288.067 prot_D6RJ25 [cytoplasm] → 7-beta-OH-gliclazide [endoplasmic_reticulum] + Water [endoplasmic_reticulum] + Nicotinamide Adenine Dinucleotide Phosphate [endoplasmic_reticulum]. Oxidation of gliclazide to 7-beta-OH-gliclazide in hepatocytes, encoded by Cyp2c66.
- Gliclazide [endoplasmic_reticulum] + Proton [endoplasmic_reticulum] + Nicotinamide Adenine Dinucleotide Phosphate - Reduced [endoplasmic_reticulum] + Oxygen [endoplasmic_reticulum] + 0.127567 prot_Q148B1 [cytoplasm] → 7-beta-OH-gliclazide [endoplasmic_reticulum] + Water [endoplasmic_reticulum] + Nicotinamide Adenine Dinucleotide Phosphate [endoplasmic_reticulum]. Oxidation of gliclazide to 7-beta-OH-gliclazide in hepatocytes, encoded by Cyp2c65.
- acetaminophen/paracetamol [endoplasmic_reticulum] + 0.0117232 prot_Q6XL46 [cytoplasm] + Uridine-5'-Diphosphate-Glucuronate [endoplasmic_reticulum] → Acetaminophen glucuronide [endoplasmic_reticulum] + Proton [endoplasmic_reticulum] + Uridine Diphosphate [endoplasmic_reticulum]. Glucuronidation of acetaminophen in hepatocytes, encoded by Ugt1a9.
- Acetaminophen glucuronide [endoplasmic_reticulum] → Acetaminophen glucuronide [cytoplasm]. ACMPGLUitr, no gene assigned.
- Acetaminophen glucuronide [cytoplasm] → Acetaminophen glucuronide [endoplasmic_reticulum]. ACMPGLUitr (reversible), no gene assigned.
- Acetaminophen glucuronide [cytoplasm] + Adenosine Triphosphate [cytoplasm] + Water [cytoplasm] + 0.858197 prot_Q9CVX4 [cytoplasm] → Acetaminophen glucuronide [extracellular] + Adenosine Diphosphate [cytoplasm] + Proton [cytoplasm] + Orthophosphate [cytoplasm]. Efflux of acetaminophen-glucuronide-conjugate from enterocytes into portal blood, encoded by Abcc3.
- Acetaminophen glucuronide [extracellular] + Adenosine Triphosphate [cytoplasm] + Water [cytoplasm] + 0.858197 prot_Q9CVX4 [cytoplasm] → Acetaminophen glucuronide [cytoplasm] + Adenosine Diphosphate [cytoplasm] + Proton [cytoplasm] + Orthophosphate [cytoplasm]. Uptake of acetaminophen-glucuronide-conjugate by the hepatocytes, encoded by Abcc3.
- acetaminophen/paracetamol [endoplasmic_reticulum] + 0.00440014 prot_D3Z7G0 [cytoplasm] + Uridine-5'-Diphosphate-Glucuronate [endoplasmic_reticulum] → Acetaminophen glucuronide [endoplasmic_reticulum] + Proton [endoplasmic_reticulum] + Uridine Diphosphate [endoplasmic_reticulum]. Glucuronidation of acetaminophen in hepatocytes, encoded by Ugt1a10.
- acetaminophen/paracetamol [endoplasmic_reticulum] + 0.0035425 prot_D3YZE6 [cytoplasm] + Uridine-5'-Diphosphate-Glucuronate [endoplasmic_reticulum] → Acetaminophen glucuronide [endoplasmic_reticulum] + Proton [endoplasmic_reticulum] + Uridine Diphosphate [endoplasmic_reticulum]. Glucuronidation of acetaminophen in hepatocytes, encoded by Ugt1a6a.
- acetaminophen/paracetamol [endoplasmic_reticulum] + 0.00281076 prot_D6RH94 [cytoplasm] + Uridine-5'-Diphosphate-Glucuronate [endoplasmic_reticulum] → Acetaminophen glucuronide [endoplasmic_reticulum] + Proton [endoplasmic_reticulum] + Uridine Diphosphate [endoplasmic_reticulum]. Glucuronidation of acetaminophen in hepatocytes, encoded by Ugt1a7c.
- acetaminophen/paracetamol [endoplasmic_reticulum] + 0.0117348 prot_K9J7B2 [cytoplasm] + Uridine-5'-Diphosphate-Glucuronate [endoplasmic_reticulum] → Acetaminophen glucuronide [endoplasmic_reticulum] + Proton [endoplasmic_reticulum] + Uridine Diphosphate [endoplasmic_reticulum]. Glucuronidation of acetaminophen in hepatocytes, encoded by Ugt1a6b.
- acetaminophen/paracetamol [endoplasmic_reticulum] + 0.0116487 prot_Q63886 [cytoplasm] + Uridine-5'-Diphosphate-Glucuronate [endoplasmic_reticulum] → Acetaminophen glucuronide [endoplasmic_reticulum] + Proton [endoplasmic_reticulum] + Uridine Diphosphate [endoplasmic_reticulum]. Glucuronidation of acetaminophen in hepatocytes, encoded by Ugt1a1.
- acetaminophen-glutathione-conjugate [extracellular] → acetaminophen-glutathione-conjugate [cytoplasm]. Uptake of acetaminophen-glutathione-conjugate into the enterocytes, no gene assigned.
- acetaminophen-glutathione-conjugate [cytoplasm] → acetaminophen-glutathione-conjugate [extracellular]. Uptake of acetaminophen-glutathione-conjugate into the enterocytes (reversible), no gene assigned.
- acetaminophen-glutathione-conjugate [extracellular] + Adenosine Triphosphate [cytoplasm] + Water [cytoplasm] + 0.645428 prot_Q9CVX4 [cytoplasm] → acetaminophen-glutathione-conjugate [cytoplasm] + Adenosine Diphosphate [cytoplasm] + Proton [cytoplasm] + Orthophosphate [cytoplasm]. Uptake of acetaminophen-glutathione-conjugate by the hepatocytes, encoded by Abcc3.
- acetaminophen-glutathione-conjugate [cytoplasm] → acetaminophen-glutathione-conjugate [endoplasmic_reticulum]. ACMPGLUTitr, no gene assigned.
- acetaminophen-glutathione-conjugate [endoplasmic_reticulum] → acetaminophen-glutathione-conjugate [cytoplasm]. ACMPGLUTitr (reversible), no gene assigned.
- acetaminophen-glutathione-conjugate [cytoplasm] + Adenosine Triphosphate [cytoplasm] + Water [cytoplasm] + 0.645428 prot_Q9CVX4 [cytoplasm] → acetaminophen-glutathione-conjugate [extracellular] + Adenosine Diphosphate [cytoplasm] + Proton [cytoplasm] + Orthophosphate [cytoplasm]. Efflux of acetaminophen-glutathione-conjugate from enterocytes into portal blood, encoded by Abcc3.
- acetaminophen/paracetamol + 3'-Phosphoadenylyl Sulfate + 27.6475 prot_D3Z2P8 → Proton + Adenosine 3,5-Bismonophosphate + sulphate-conjugate-acetaminophen in the cytoplasm. Sulphation of acetaminophen in hepatocytes, encoded by Sult1a1.
- Adenosine Triphosphate [cytoplasm] + Water [cytoplasm] + 86.4976 prot_Q9CVX4 [cytoplasm] + sulphate-conjugate-acetaminophen [cytoplasm] → Adenosine Diphosphate [cytoplasm] + Proton [cytoplasm] + Orthophosphate [cytoplasm] + sulphate-conjugate-acetaminophen [extracellular]. Efflux of acetaminophen-sulphate into hepatic vein, encoded by Abcc3.
- Adenosine Triphosphate [cytoplasm] + Water [cytoplasm] + 599.388 prot_E9Q236 [cytoplasm] + sulphate-conjugate-acetaminophen [cytoplasm] → Adenosine Diphosphate [cytoplasm] + Proton [cytoplasm] + Orthophosphate [cytoplasm] + sulphate-conjugate-acetaminophen [extracellular]. Efflux of acetaminophen-sulphate into hepatic vein, encoded by Abcc4.

Subsystem: Drug metabolism